One subsystem of Mus musculus (SchroederLabWSU/ecMMU1868-TPS), a genome-scale metabolic model of Mus musculus: 1421 reactions and 65 genes (part 2 of 11).

- 5 S-Adenosyl-L-Homocysteine [endoplasmic_reticulum] + 6 H+ [endoplasmic_reticulum] + NADPH [endoplasmic_reticulum] + 0.357375 prot_Q2KHL4 [cytoplasm] + pravastatin [endoplasmic_reticulum] -> 5 S-Adenosyl-L-Methionine [endoplasmic_reticulum] + desacyl dehydro-pravastatin [endoplasmic_reticulum] + 2 H2O [endoplasmic_reticulum] + NADP+ [endoplasmic_reticulum]. Oxidation of pravastatin to desacyl pravastatin in hepatocytes, encoded by Cyp3a16.
- 5 S-Adenosyl-L-Homocysteine [endoplasmic_reticulum] + 6 H+ [endoplasmic_reticulum] + NADPH [endoplasmic_reticulum] + 3.34191 prot_Q9EQW4 [cytoplasm] + pravastatin [endoplasmic_reticulum] -> 5 S-Adenosyl-L-Methionine [endoplasmic_reticulum] + desacyl dehydro-pravastatin [endoplasmic_reticulum] + 2 H2O [endoplasmic_reticulum] + NADP+ [endoplasmic_reticulum]. Oxidation of pravastatin to desacyl pravastatin in hepatocytes, encoded by Cyp3a44.
- 5 S-Adenosyl-L-Homocysteine [endoplasmic_reticulum] + 6 H+ [endoplasmic_reticulum] + NADPH [endoplasmic_reticulum] + 0.304686 prot_Q3UEN8 [cytoplasm] + pravastatin [endoplasmic_reticulum] -> 5 S-Adenosyl-L-Methionine [endoplasmic_reticulum] + desacyl dehydro-pravastatin [endoplasmic_reticulum] + 2 H2O [endoplasmic_reticulum] + NADP+ [endoplasmic_reticulum]. Oxidation of pravastatin to desacyl pravastatin in hepatocytes, encoded by Cyp3a11.
- 5 S-Adenosyl-L-Homocysteine [endoplasmic_reticulum] + 6 H+ [endoplasmic_reticulum] + NADPH [endoplasmic_reticulum] + 0.228801 prot_A0A0G2JE14 [cytoplasm] + pravastatin [endoplasmic_reticulum] -> 5 S-Adenosyl-L-Methionine [endoplasmic_reticulum] + desacyl dehydro-pravastatin [endoplasmic_reticulum] + 2 H2O [endoplasmic_reticulum] + NADP+ [endoplasmic_reticulum]. Oxidation of pravastatin to desacyl pravastatin in hepatocytes, encoded by Cyp3a59.
- 5 S-Adenosyl-L-Homocysteine [endoplasmic_reticulum] + 6 H+ [endoplasmic_reticulum] + NADPH [endoplasmic_reticulum] + 1.23229 prot_D3YYZ0 [cytoplasm] + pravastatin [endoplasmic_reticulum] -> 5 S-Adenosyl-L-Methionine [endoplasmic_reticulum] + desacyl dehydro-pravastatin [endoplasmic_reticulum] + 2 H2O [endoplasmic_reticulum] + NADP+ [endoplasmic_reticulum]. Oxidation of pravastatin to desacyl pravastatin in hepatocytes, encoded by Cyp3a57.
- 5 S-Adenosyl-L-Homocysteine [endoplasmic_reticulum] + 6 H+ [endoplasmic_reticulum] + NADPH [endoplasmic_reticulum] + 0.224103 prot_Q9JMA7 [cytoplasm] + pravastatin [endoplasmic_reticulum] -> 5 S-Adenosyl-L-Methionine [endoplasmic_reticulum] + desacyl dehydro-pravastatin [endoplasmic_reticulum] + 2 H2O [endoplasmic_reticulum] + NADP+ [endoplasmic_reticulum]. Oxidation of pravastatin to desacyl pravastatin in hepatocytes, encoded by Cyp3a41b.
- 3 S-Adenosyl-L-Homocysteine [endoplasmic_reticulum] + 3 H+ [endoplasmic_reticulum] + Oxygen [endoplasmic_reticulum] + 0.912804 prot_standard [cytoplasm] + Tacrolimus [endoplasmic_reticulum] -> 3 S-Adenosyl-L-Methionine [endoplasmic_reticulum] + 31-O-Desmethyl,19-Hydroxy,37, 39-Epoxy-tacrolimus [endoplasmic_reticulum]. Formation of epoxy derivative of tacrolimus in hepatocytes, no gene assigned.
- 31-O-Desmethyl,19-Hydroxy,37, 39-Epoxy-tacrolimus [endoplasmic_reticulum] -> 31-O-Desmethyl,19-Hydroxy,37, 39-Epoxy-tacrolimus [cytoplasm]. EPOXTACitr (reversible), no gene assigned.
- 31-O-Desmethyl,19-Hydroxy,37, 39-Epoxy-tacrolimus [cytoplasm] -> 31-O-Desmethyl,19-Hydroxy,37, 39-Epoxy-tacrolimus [endoplasmic_reticulum]. EPOXTACitr, no gene assigned.
- ATP [cytoplasm] + 31-O-Desmethyl,19-Hydroxy,37, 39-Epoxy-tacrolimus [cytoplasm] + H2O [cytoplasm] -> ADP [cytoplasm] + 31-O-Desmethyl,19-Hydroxy,37, 39-Epoxy-tacrolimus [extracellular] + H+ [cytoplasm] + Orthophosphate [cytoplasm]. Efflux of 31-O-Desmethyl,19-Hydroxy,37, 39-Epoxy-tacrolimus into bile, no gene assigned.
- 31-O-Desmethyl,19-Hydroxy,37, 39-Epoxy-tacrolimus [cytoplasm] -> 31-O-Desmethyl,19-Hydroxy,37, 39-Epoxy-tacrolimus [extracellular]. Exit of 31-O-Desmethyl,19-Hydroxy,37, 39-Epoxy-tacrolimus into hepatic vein, no gene assigned.
- 3-methoxy-acetaminophen [endoplasmic_reticulum] + S-Adenosyl-L-Homocysteine [endoplasmic_reticulum] + 0.0117232 prot_Q6XL46 [cytoplasm] + Uridine-5'-Diphosphate-Glucuronate [endoplasmic_reticulum] -> S-Adenosyl-L-Methionine [endoplasmic_reticulum] + glucuronide-conjugate of 3-methoxy-acetaminophen [endoplasmic_reticulum] + Uridine Diphosphate [endoplasmic_reticulum]. Glucuronidation of 3-methoxy-acetaminophen in hepatocytes, encoded by Ugt1a9.
- glucuronide-conjugate of 3-methoxy-acetaminophen [endoplasmic_reticulum] -> glucuronide-conjugate of 3-methoxy-acetaminophen [cytoplasm]. GLC3MEACPitr (reversible), no gene assigned.
- glucuronide-conjugate of 3-methoxy-acetaminophen [cytoplasm] -> glucuronide-conjugate of 3-methoxy-acetaminophen [endoplasmic_reticulum]. GLC3MEACPitr, no gene assigned.
- ATP [cytoplasm] + glucuronide-conjugate of 3-methoxy-acetaminophen [cytoplasm] + H2O [cytoplasm] -> ADP [cytoplasm] + glucuronide-conjugate of 3-methoxy-acetaminophen [extracellular] + H+ [cytoplasm] + Orthophosphate [cytoplasm]. Efflux of glucuronide-conjugate of 3-methoxy-acetaminophen into hepatic vein, no gene assigned.
- 3-methoxy-acetaminophen [endoplasmic_reticulum] + S-Adenosyl-L-Homocysteine [endoplasmic_reticulum] + 0.00440014 prot_D3Z7G0 [cytoplasm] + Uridine-5'-Diphosphate-Glucuronate [endoplasmic_reticulum] -> S-Adenosyl-L-Methionine [endoplasmic_reticulum] + glucuronide-conjugate of 3-methoxy-acetaminophen [endoplasmic_reticulum] + Uridine Diphosphate [endoplasmic_reticulum]. Glucuronidation of 3-methoxy-acetaminophen in hepatocytes, encoded by Ugt1a10.
- 3-methoxy-acetaminophen [endoplasmic_reticulum] + S-Adenosyl-L-Homocysteine [endoplasmic_reticulum] + 0.0035425 prot_D3YZE6 [cytoplasm] + Uridine-5'-Diphosphate-Glucuronate [endoplasmic_reticulum] -> S-Adenosyl-L-Methionine [endoplasmic_reticulum] + glucuronide-conjugate of 3-methoxy-acetaminophen [endoplasmic_reticulum] + Uridine Diphosphate [endoplasmic_reticulum]. Glucuronidation of 3-methoxy-acetaminophen in hepatocytes, encoded by Ugt1a6a.
- 3-methoxy-acetaminophen [endoplasmic_reticulum] + S-Adenosyl-L-Homocysteine [endoplasmic_reticulum] + 2.61498 prot_D6RH94 [cytoplasm] + Uridine-5'-Diphosphate-Glucuronate [endoplasmic_reticulum] -> S-Adenosyl-L-Methionine [endoplasmic_reticulum] + glucuronide-conjugate of 3-methoxy-acetaminophen [endoplasmic_reticulum] + Uridine Diphosphate [endoplasmic_reticulum]. Glucuronidation of 3-methoxy-acetaminophen in hepatocytes, encoded by Ugt1a7c.
- 3-methoxy-acetaminophen [endoplasmic_reticulum] + S-Adenosyl-L-Homocysteine [endoplasmic_reticulum] + 0.0117348 prot_K9J7B2 [cytoplasm] + Uridine-5'-Diphosphate-Glucuronate [endoplasmic_reticulum] -> S-Adenosyl-L-Methionine [endoplasmic_reticulum] + glucuronide-conjugate of 3-methoxy-acetaminophen [endoplasmic_reticulum] + Uridine Diphosphate [endoplasmic_reticulum]. Glucuronidation of 3-methoxy-acetaminophen in hepatocytes, encoded by Ugt1a6b.
- 3-methoxy-acetaminophen [endoplasmic_reticulum] + S-Adenosyl-L-Homocysteine [endoplasmic_reticulum] + 0.0116487 prot_Q63886 [cytoplasm] + Uridine-5'-Diphosphate-Glucuronate [endoplasmic_reticulum] -> S-Adenosyl-L-Methionine [endoplasmic_reticulum] + glucuronide-conjugate of 3-methoxy-acetaminophen [endoplasmic_reticulum] + Uridine Diphosphate [endoplasmic_reticulum]. Glucuronidation of 3-methoxy-acetaminophen in hepatocytes, encoded by Ugt1a1.
- 2 S-Adenosyl-L-Homocysteine [endoplasmic_reticulum] + H+ [endoplasmic_reticulum] + NADPH [endoplasmic_reticulum] + Oxygen [endoplasmic_reticulum] + 229.806 prot_D6RJ25 [cytoplasm] + rosuvastatin [endoplasmic_reticulum] -> 2 S-Adenosyl-L-Methionine [endoplasmic_reticulum] + Hydrogen Peroxide [endoplasmic_reticulum] + NADP+ [endoplasmic_reticulum] + N-desmethyl-rosuvastatin [endoplasmic_reticulum]. Demethylation of rosuvastatin in hepatocytes, encoded by Cyp2c66.
- N-desmethyl-rosuvastatin [endoplasmic_reticulum] -> N-desmethyl-rosuvastatin [cytoplasm]. NDERSVitr (reversible), no gene assigned.
- N-desmethyl-rosuvastatin [cytoplasm] -> N-desmethyl-rosuvastatin [endoplasmic_reticulum]. NDERSVitr, no gene assigned.
- ATP [cytoplasm] + H2O [cytoplasm] + N-desmethyl-rosuvastatin [cytoplasm] + 1.44331 prot_A0A0N4SWA2 [cytoplasm] -> ADP [cytoplasm] + H+ [cytoplasm] + N-desmethyl-rosuvastatin [extracellular] + Orthophosphate [cytoplasm]. Efflux of N-desmethyl-rosuvastatin into bile, encoded by Abcg2.
- 2 S-Adenosyl-L-Homocysteine [endoplasmic_reticulum] + H+ [endoplasmic_reticulum] + NADPH [endoplasmic_reticulum] + Oxygen [endoplasmic_reticulum] + 0.127567 prot_Q148B1 [cytoplasm] + rosuvastatin [endoplasmic_reticulum] -> 2 S-Adenosyl-L-Methionine [endoplasmic_reticulum] + Hydrogen Peroxide [endoplasmic_reticulum] + NADP+ [endoplasmic_reticulum] + N-desmethyl-rosuvastatin [endoplasmic_reticulum]. Demethylation of rosuvastatin in hepatocytes, encoded by Cyp2c65.
- 2 S-Adenosyl-L-Homocysteine [endoplasmic_reticulum] + H+ [endoplasmic_reticulum] + NADPH [endoplasmic_reticulum] + Oxygen [endoplasmic_reticulum] + 0.126443 prot_Q64458 [cytoplasm] + rosuvastatin [endoplasmic_reticulum] -> 2 S-Adenosyl-L-Methionine [endoplasmic_reticulum] + Hydrogen Peroxide [endoplasmic_reticulum] + NADP+ [endoplasmic_reticulum] + N-desmethyl-rosuvastatin [endoplasmic_reticulum]. Demethylation of rosuvastatin in hepatocytes, encoded by Cyp2c29.
- S-Adenosyl-L-Homocysteine [endoplasmic_reticulum] + Nitropyridine metabolite of nifedipine [endoplasmic_reticulum] + 0.912804 prot_standard [cytoplasm] -> S-Adenosyl-L-Methionine [endoplasmic_reticulum] + acid metabolite of nifedipine [endoplasmic_reticulum]. Demethylation of nitropyridine metabolite of nifedipine in hepatocytes, no gene assigned.
- H+ [endoplasmic_reticulum] + NADPH [endoplasmic_reticulum] + acid metabolite of nifedipine [endoplasmic_reticulum] + Oxygen [endoplasmic_reticulum] + 0.13059 prot_D3Z707 [cytoplasm] -> H2O [endoplasmic_reticulum] + NADP+ [endoplasmic_reticulum] + hydroxy metabolite of nifedipine [endoplasmic_reticulum]. Oxidation of acid metabolite of nifedipine in hepatocytes, encoded by Cyp3a25.
- hydroxy metabolite of nifedipine [endoplasmic_reticulum] -> hydroxy metabolite of nifedipine [cytoplasm]. NFDOHitr, no gene assigned.
- H+ + hydroxy metabolite of nifedipine + 0.912804 prot_standard -> H2O + lactone form of nifedipine in the cytoplasm. Lactonization of hydroxy metabolite of nifedipine in hepatocytes, no gene assigned.
- H2O + lactone form of nifedipine + 0.912804 prot_standard -> H+ + hydroxy metabolite of nifedipine in the cytoplasm. Lactonization of hydroxy metabolite of nifedipine in hepatocytes (reversible), no gene assigned.
- hydroxy metabolite of nifedipine [cytoplasm] -> hydroxy metabolite of nifedipine [endoplasmic_reticulum]. NFDOHitr (reversible), no gene assigned.
- hydroxy metabolite of nifedipine [cytoplasm] -> hydroxy metabolite of nifedipine [extracellular]. Exit of hydroxy metabolite of nifedipine into portal vein, no gene assigned.
- hydroxy metabolite of nifedipine [extracellular] -> hydroxy metabolite of nifedipine [cytoplasm]. Exit of hydroxy metabolite of nifedipine into portal vein (reversible), no gene assigned.
- lactone form of nifedipine [cytoplasm] -> lactone form of nifedipine [extracellular]. Exit of lactone form of nifedipine into portal vein, no gene assigned.
- lactone form of nifedipine [extracellular] -> lactone form of nifedipine [cytoplasm]. Exit of lactone form of nifedipine into portal vein (reversible), no gene assigned.
- H+ [endoplasmic_reticulum] + NADPH [endoplasmic_reticulum] + acid metabolite of nifedipine [endoplasmic_reticulum] + Oxygen [endoplasmic_reticulum] + 0.526455 prot_Q3UW87 [cytoplasm] -> H2O [endoplasmic_reticulum] + NADP+ [endoplasmic_reticulum] + hydroxy metabolite of nifedipine [endoplasmic_reticulum]. Oxidation of acid metabolite of nifedipine in hepatocytes, encoded by Cyp3a13.
- H+ [endoplasmic_reticulum] + NADPH [endoplasmic_reticulum] + acid metabolite of nifedipine [endoplasmic_reticulum] + Oxygen [endoplasmic_reticulum] + 0.357375 prot_Q2KHL4 [cytoplasm] -> H2O [endoplasmic_reticulum] + NADP+ [endoplasmic_reticulum] + hydroxy metabolite of nifedipine [endoplasmic_reticulum]. Oxidation of acid metabolite of nifedipine in hepatocytes, encoded by Cyp3a16.
- H+ [endoplasmic_reticulum] + NADPH [endoplasmic_reticulum] + acid metabolite of nifedipine [endoplasmic_reticulum] + Oxygen [endoplasmic_reticulum] + 3.34191 prot_Q9EQW4 [cytoplasm] -> H2O [endoplasmic_reticulum] + NADP+ [endoplasmic_reticulum] + hydroxy metabolite of nifedipine [endoplasmic_reticulum]. Oxidation of acid metabolite of nifedipine in hepatocytes, encoded by Cyp3a44.
- H+ [endoplasmic_reticulum] + NADPH [endoplasmic_reticulum] + acid metabolite of nifedipine [endoplasmic_reticulum] + Oxygen [endoplasmic_reticulum] + 0.304686 prot_Q3UEN8 [cytoplasm] -> H2O [endoplasmic_reticulum] + NADP+ [endoplasmic_reticulum] + hydroxy metabolite of nifedipine [endoplasmic_reticulum]. Oxidation of acid metabolite of nifedipine in hepatocytes, encoded by Cyp3a11.
- H+ [endoplasmic_reticulum] + NADPH [endoplasmic_reticulum] + acid metabolite of nifedipine [endoplasmic_reticulum] + Oxygen [endoplasmic_reticulum] + 0.228801 prot_A0A0G2JE14 [cytoplasm] -> H2O [endoplasmic_reticulum] + NADP+ [endoplasmic_reticulum] + hydroxy metabolite of nifedipine [endoplasmic_reticulum]. Oxidation of acid metabolite of nifedipine in hepatocytes, encoded by Cyp3a59.
- H+ [endoplasmic_reticulum] + NADPH [endoplasmic_reticulum] + acid metabolite of nifedipine [endoplasmic_reticulum] + Oxygen [endoplasmic_reticulum] + 1.23229 prot_D3YYZ0 [cytoplasm] -> H2O [endoplasmic_reticulum] + NADP+ [endoplasmic_reticulum] + hydroxy metabolite of nifedipine [endoplasmic_reticulum]. Oxidation of acid metabolite of nifedipine in hepatocytes, encoded by Cyp3a57.
- H+ [endoplasmic_reticulum] + NADPH [endoplasmic_reticulum] + acid metabolite of nifedipine [endoplasmic_reticulum] + Oxygen [endoplasmic_reticulum] + 0.224103 prot_Q9JMA7 [cytoplasm] -> H2O [endoplasmic_reticulum] + NADP+ [endoplasmic_reticulum] + hydroxy metabolite of nifedipine [endoplasmic_reticulum]. Oxidation of acid metabolite of nifedipine in hepatocytes, encoded by Cyp3a41b.
- H+ [endoplasmic_reticulum] + NADPH [endoplasmic_reticulum] + acid metabolite of nifedipine [endoplasmic_reticulum] + Oxygen [endoplasmic_reticulum] + 0.131597 prot_Q9JMA7 [cytoplasm] -> H2O [endoplasmic_reticulum] + NADP+ [endoplasmic_reticulum] + hydroxy metabolite of nifedipine [endoplasmic_reticulum]. Oxidation of acid metabolite of nifedipine in hepatocytes, encoded by Cyp3a41a.
- acid metabolite of nifedipine [endoplasmic_reticulum] -> acid metabolite of nifedipine [cytoplasm]. NFDACitr, no gene assigned.
- acid metabolite of nifedipine [cytoplasm] -> acid metabolite of nifedipine [endoplasmic_reticulum]. NFDACitr (reversible), no gene assigned.
- acid metabolite of nifedipine [cytoplasm] -> acid metabolite of nifedipine [extracellular]. Exit of acid metabolite of nifedipine into portal vein, no gene assigned.
- acid metabolite of nifedipine [extracellular] -> acid metabolite of nifedipine [cytoplasm]. Exit of acid metabolite of nifedipine into portal vein (reversible), no gene assigned.
- 4-OH-midazolam [endoplasmic_reticulum] + H+ [endoplasmic_reticulum] + NADPH [endoplasmic_reticulum] + Oxygen [endoplasmic_reticulum] + 0.13059 prot_D3Z707 [cytoplasm] -> 1,4-Dihydroxy-midazolam [endoplasmic_reticulum] + H2O [endoplasmic_reticulum] + NADP+ [endoplasmic_reticulum]. Oxidation of 4-OH-midazolam to 1,4-Dihydroxy-midazolam in hepatocytes, encoded by Cyp3a25.
- 1,4-Dihydroxy-midazolam [endoplasmic_reticulum] -> 1,4-Dihydroxy-midazolam [cytoplasm]. 14HMDZitr, no gene assigned.
- 1,4-Dihydroxy-midazolam [cytoplasm] -> 1,4-Dihydroxy-midazolam [endoplasmic_reticulum]. 14HMDZitr (reversible), no gene assigned.
- 1,4-Dihydroxy-midazolam [cytoplasm] -> 1,4-Dihydroxy-midazolam [extracellular]. Efflux of 1,4-Dihydroxy-midazolam into hepatic vein, no gene assigned.
- 1,4-Dihydroxy-midazolam [extracellular] -> 1,4-Dihydroxy-midazolam [cytoplasm]. Efflux of 1,4-Dihydroxy-midazolam into hepatic vein (reversible), no gene assigned.
- 4-OH-midazolam [endoplasmic_reticulum] + H+ [endoplasmic_reticulum] + NADPH [endoplasmic_reticulum] + Oxygen [endoplasmic_reticulum] + 0.526455 prot_Q3UW87 [cytoplasm] -> 1,4-Dihydroxy-midazolam [endoplasmic_reticulum] + H2O [endoplasmic_reticulum] + NADP+ [endoplasmic_reticulum]. Oxidation of 4-OH-midazolam to 1,4-Dihydroxy-midazolam in hepatocytes, encoded by Cyp3a13.
- 4-OH-midazolam [endoplasmic_reticulum] + H+ [endoplasmic_reticulum] + NADPH [endoplasmic_reticulum] + Oxygen [endoplasmic_reticulum] + 0.357375 prot_Q2KHL4 [cytoplasm] -> 1,4-Dihydroxy-midazolam [endoplasmic_reticulum] + H2O [endoplasmic_reticulum] + NADP+ [endoplasmic_reticulum]. Oxidation of 4-OH-midazolam to 1,4-Dihydroxy-midazolam in hepatocytes, encoded by Cyp3a16.
- 4-OH-midazolam [endoplasmic_reticulum] + H+ [endoplasmic_reticulum] + NADPH [endoplasmic_reticulum] + Oxygen [endoplasmic_reticulum] + 3.34191 prot_Q9EQW4 [cytoplasm] -> 1,4-Dihydroxy-midazolam [endoplasmic_reticulum] + H2O [endoplasmic_reticulum] + NADP+ [endoplasmic_reticulum]. Oxidation of 4-OH-midazolam to 1,4-Dihydroxy-midazolam in hepatocytes, encoded by Cyp3a44.
- 4-OH-midazolam [endoplasmic_reticulum] + H+ [endoplasmic_reticulum] + NADPH [endoplasmic_reticulum] + Oxygen [endoplasmic_reticulum] + 0.304686 prot_Q3UEN8 [cytoplasm] -> 1,4-Dihydroxy-midazolam [endoplasmic_reticulum] + H2O [endoplasmic_reticulum] + NADP+ [endoplasmic_reticulum]. Oxidation of 4-OH-midazolam to 1,4-Dihydroxy-midazolam in hepatocytes, encoded by Cyp3a11.
- 4-OH-midazolam [endoplasmic_reticulum] + H+ [endoplasmic_reticulum] + NADPH [endoplasmic_reticulum] + Oxygen [endoplasmic_reticulum] + 0.228801 prot_A0A0G2JE14 [cytoplasm] -> 1,4-Dihydroxy-midazolam [endoplasmic_reticulum] + H2O [endoplasmic_reticulum] + NADP+ [endoplasmic_reticulum]. Oxidation of 4-OH-midazolam to 1,4-Dihydroxy-midazolam in hepatocytes, encoded by Cyp3a59.
- 4-OH-midazolam [endoplasmic_reticulum] + H+ [endoplasmic_reticulum] + NADPH [endoplasmic_reticulum] + Oxygen [endoplasmic_reticulum] + 1.23229 prot_D3YYZ0 [cytoplasm] -> 1,4-Dihydroxy-midazolam [endoplasmic_reticulum] + H2O [endoplasmic_reticulum] + NADP+ [endoplasmic_reticulum]. Oxidation of 4-OH-midazolam to 1,4-Dihydroxy-midazolam in hepatocytes, encoded by Cyp3a57.
- 4-OH-midazolam [endoplasmic_reticulum] + H+ [endoplasmic_reticulum] + NADPH [endoplasmic_reticulum] + Oxygen [endoplasmic_reticulum] + 0.224103 prot_Q9JMA7 [cytoplasm] -> 1,4-Dihydroxy-midazolam [endoplasmic_reticulum] + H2O [endoplasmic_reticulum] + NADP+ [endoplasmic_reticulum]. Oxidation of 4-OH-midazolam to 1,4-Dihydroxy-midazolam in hepatocytes, encoded by Cyp3a41b.
- 4-OH-midazolam [endoplasmic_reticulum] + H+ [endoplasmic_reticulum] + NADPH [endoplasmic_reticulum] + Oxygen [endoplasmic_reticulum] + 0.131597 prot_Q9JMA7 [cytoplasm] -> 1,4-Dihydroxy-midazolam [endoplasmic_reticulum] + H2O [endoplasmic_reticulum] + NADP+ [endoplasmic_reticulum]. Oxidation of 4-OH-midazolam to 1,4-Dihydroxy-midazolam in hepatocytes, encoded by Cyp3a41a.
- 1'-OH-midazolam [endoplasmic_reticulum] + H+ [endoplasmic_reticulum] + NADPH [endoplasmic_reticulum] + Oxygen [endoplasmic_reticulum] + 0.13059 prot_D3Z707 [cytoplasm] -> 1,4-Dihydroxy-midazolam [endoplasmic_reticulum] + H2O [endoplasmic_reticulum] + NADP+ [endoplasmic_reticulum]. Oxidation of 1-OH-midazolam to 1,4-Dihydroxy-midazolam in hepatocytes, encoded by Cyp3a25.
- 1'-OH-midazolam [endoplasmic_reticulum] + H+ [endoplasmic_reticulum] + NADPH [endoplasmic_reticulum] + Oxygen [endoplasmic_reticulum] + 0.526455 prot_Q3UW87 [cytoplasm] -> 1,4-Dihydroxy-midazolam [endoplasmic_reticulum] + H2O [endoplasmic_reticulum] + NADP+ [endoplasmic_reticulum]. Oxidation of 1-OH-midazolam to 1,4-Dihydroxy-midazolam in hepatocytes, encoded by Cyp3a13.
- 1'-OH-midazolam [endoplasmic_reticulum] + H+ [endoplasmic_reticulum] + NADPH [endoplasmic_reticulum] + Oxygen [endoplasmic_reticulum] + 0.357375 prot_Q2KHL4 [cytoplasm] -> 1,4-Dihydroxy-midazolam [endoplasmic_reticulum] + H2O [endoplasmic_reticulum] + NADP+ [endoplasmic_reticulum]. Oxidation of 1-OH-midazolam to 1,4-Dihydroxy-midazolam in hepatocytes, encoded by Cyp3a16.
- 1'-OH-midazolam [endoplasmic_reticulum] + H+ [endoplasmic_reticulum] + NADPH [endoplasmic_reticulum] + Oxygen [endoplasmic_reticulum] + 3.34191 prot_Q9EQW4 [cytoplasm] -> 1,4-Dihydroxy-midazolam [endoplasmic_reticulum] + H2O [endoplasmic_reticulum] + NADP+ [endoplasmic_reticulum]. Oxidation of 1-OH-midazolam to 1,4-Dihydroxy-midazolam in hepatocytes, encoded by Cyp3a44.
- 1'-OH-midazolam [endoplasmic_reticulum] + H+ [endoplasmic_reticulum] + NADPH [endoplasmic_reticulum] + Oxygen [endoplasmic_reticulum] + 0.304686 prot_Q3UEN8 [cytoplasm] -> 1,4-Dihydroxy-midazolam [endoplasmic_reticulum] + H2O [endoplasmic_reticulum] + NADP+ [endoplasmic_reticulum]. Oxidation of 1-OH-midazolam to 1,4-Dihydroxy-midazolam in hepatocytes, encoded by Cyp3a11.
- 1'-OH-midazolam [endoplasmic_reticulum] + H+ [endoplasmic_reticulum] + NADPH [endoplasmic_reticulum] + Oxygen [endoplasmic_reticulum] + 0.228801 prot_A0A0G2JE14 [cytoplasm] -> 1,4-Dihydroxy-midazolam [endoplasmic_reticulum] + H2O [endoplasmic_reticulum] + NADP+ [endoplasmic_reticulum]. Oxidation of 1-OH-midazolam to 1,4-Dihydroxy-midazolam in hepatocytes, encoded by Cyp3a59.
- 1'-OH-midazolam [endoplasmic_reticulum] + H+ [endoplasmic_reticulum] + NADPH [endoplasmic_reticulum] + Oxygen [endoplasmic_reticulum] + 1.23229 prot_D3YYZ0 [cytoplasm] -> 1,4-Dihydroxy-midazolam [endoplasmic_reticulum] + H2O [endoplasmic_reticulum] + NADP+ [endoplasmic_reticulum]. Oxidation of 1-OH-midazolam to 1,4-Dihydroxy-midazolam in hepatocytes, encoded by Cyp3a57.
- 1'-OH-midazolam [endoplasmic_reticulum] + H+ [endoplasmic_reticulum] + NADPH [endoplasmic_reticulum] + Oxygen [endoplasmic_reticulum] + 0.224103 prot_Q9JMA7 [cytoplasm] -> 1,4-Dihydroxy-midazolam [endoplasmic_reticulum] + H2O [endoplasmic_reticulum] + NADP+ [endoplasmic_reticulum]. Oxidation of 1-OH-midazolam to 1,4-Dihydroxy-midazolam in hepatocytes, encoded by Cyp3a41b.
- 1'-OH-midazolam [endoplasmic_reticulum] + H+ [endoplasmic_reticulum] + NADPH [endoplasmic_reticulum] + Oxygen [endoplasmic_reticulum] + 0.131597 prot_Q9JMA7 [cytoplasm] -> 1,4-Dihydroxy-midazolam [endoplasmic_reticulum] + H2O [endoplasmic_reticulum] + NADP+ [endoplasmic_reticulum]. Oxidation of 1-OH-midazolam to 1,4-Dihydroxy-midazolam in hepatocytes, encoded by Cyp3a41a.
- 1-hydroxy S-ibuprofen-glucuronide [cytoplasm] -> 1-hydroxy S-ibuprofen-glucuronide [extracellular]. Release of 1-hydroxy S-ibuprofen-glucuronide into hepatic vein, no gene assigned.
- 1-hydroxy S-ibuprofen-glucuronide [extracellular] -> 1-hydroxy S-ibuprofen-glucuronide [cytoplasm]. Release of 1-hydroxy S-ibuprofen-glucuronide into hepatic vein (reversible), no gene assigned.
- 1-hydroxy S-ibuprofen-glucuronide [cytoplasm] -> 1-hydroxy S-ibuprofen-glucuronide [endoplasmic_reticulum]. 1HIBUPGLUitr (reversible), no gene assigned.
- 1-hydroxy S-ibuprofen-glucuronide [endoplasmic_reticulum] -> 1-hydroxy S-ibuprofen-glucuronide [cytoplasm]. 1HIBUPGLUitr, no gene assigned.
- 1-hydroxy S-ibuprofen [endoplasmic_reticulum] + 0.0116948 prot_P70691 [cytoplasm] + Uridine-5'-Diphosphate-Glucuronate [endoplasmic_reticulum] -> 1-hydroxy S-ibuprofen-glucuronide [endoplasmic_reticulum] + Uridine Diphosphate [endoplasmic_reticulum]. Glucuronidation of 1-hydroxy ibuprofen, encoded by Ugt1a2.
- 1-hydroxy S-ibuprofen [endoplasmic_reticulum] + 0.0117232 prot_Q6XL46 [cytoplasm] + Uridine-5'-Diphosphate-Glucuronate [endoplasmic_reticulum] -> 1-hydroxy S-ibuprofen-glucuronide [endoplasmic_reticulum] + Uridine Diphosphate [endoplasmic_reticulum]. Glucuronidation of 1-hydroxy ibuprofen, encoded by Ugt1a9.
- 1-hydroxy S-ibuprofen [endoplasmic_reticulum] + 0.00440014 prot_D3Z7G0 [cytoplasm] + Uridine-5'-Diphosphate-Glucuronate [endoplasmic_reticulum] -> 1-hydroxy S-ibuprofen-glucuronide [endoplasmic_reticulum] + Uridine Diphosphate [endoplasmic_reticulum]. Glucuronidation of 1-hydroxy ibuprofen, encoded by Ugt1a10.
- 1-hydroxy S-ibuprofen [endoplasmic_reticulum] + 0.0117464 prot_Q3UEI8 [cytoplasm] + Uridine-5'-Diphosphate-Glucuronate [endoplasmic_reticulum] -> 1-hydroxy S-ibuprofen-glucuronide [endoplasmic_reticulum] + Uridine Diphosphate [endoplasmic_reticulum]. Glucuronidation of 1-hydroxy ibuprofen, encoded by Ugt2b35.
- 1-hydroxy S-ibuprofen [endoplasmic_reticulum] + 0.0113713 prot_B7ZP03 [cytoplasm] + Uridine-5'-Diphosphate-Glucuronate [endoplasmic_reticulum] -> 1-hydroxy S-ibuprofen-glucuronide [endoplasmic_reticulum] + Uridine Diphosphate [endoplasmic_reticulum]. Glucuronidation of 1-hydroxy ibuprofen, encoded by Ugt2b36.
- 1-hydroxy S-ibuprofen [endoplasmic_reticulum] -> 1-hydroxy S-ibuprofen [cytoplasm]. 1HIBUP Sitr, no gene assigned.
- 1-hydroxy S-ibuprofen [cytoplasm] -> 1-hydroxy S-ibuprofen [endoplasmic_reticulum]. 1HIBUP Sitr (reversible), no gene assigned.
- 1-hydroxy S-ibuprofen [cytoplasm] -> 1-hydroxy S-ibuprofen [extracellular]. Release of 1-hydroxy-ibuprofen into hepatic vein, no gene assigned.
- 1-hydroxy S-ibuprofen [extracellular] -> 1-hydroxy S-ibuprofen [cytoplasm]. Release of 1-hydroxy-ibuprofen into hepatic vein (reversible), no gene assigned.
- 1'-OH-midazolam [endoplasmic_reticulum] + 0.0116537 prot_B2RT14 [cytoplasm] + Uridine-5'-Diphosphate-Glucuronate [endoplasmic_reticulum] -> 1'-OH-midazolam-glucuronide [endoplasmic_reticulum] + H+ [endoplasmic_reticulum] + Uridine Diphosphate [endoplasmic_reticulum]. Glucuronidation of 1-OH-midazolam in enterocytes, encoded by Ugt1a5.
- 1'-OH-midazolam-glucuronide [endoplasmic_reticulum] -> 1'-OH-midazolam-glucuronide [cytoplasm]. 1HMDGLUCitr, no gene assigned.
- 1'-OH-midazolam-glucuronide [cytoplasm] -> 1'-OH-midazolam-glucuronide [endoplasmic_reticulum]. 1HMDGLUCitr (reversible), no gene assigned.
- 1'-OH-midazolam-glucuronide [cytoplasm] -> 1'-OH-midazolam-glucuronide [extracellular]. Uptake of 1-OH-midazolam-glucuronide into hepatocytes (reversible), no gene assigned.
- 1'-OH-midazolam-glucuronide [extracellular] -> 1'-OH-midazolam-glucuronide [cytoplasm]. Uptake of 1-OH-midazolam-glucuronide into hepatocytes, no gene assigned.
- 1'-OH-midazolam [endoplasmic_reticulum] + 0.0118198 prot_Q91WH2 [cytoplasm] + Uridine-5'-Diphosphate-Glucuronate [endoplasmic_reticulum] -> 1'-OH-midazolam-glucuronide [endoplasmic_reticulum] + H+ [endoplasmic_reticulum] + Uridine Diphosphate [endoplasmic_reticulum]. Glucuronidation of 1-OH-midazolam in enterocytes, encoded by Ugt2b38.
- 1'-OH-midazolam [endoplasmic_reticulum] + 0.00972736 prot_E9PZ30 [cytoplasm] + Uridine-5'-Diphosphate-Glucuronate [endoplasmic_reticulum] -> 1'-OH-midazolam-glucuronide [endoplasmic_reticulum] + H+ [endoplasmic_reticulum] + Uridine Diphosphate [endoplasmic_reticulum]. Glucuronidation of 1-OH-midazolam in enterocytes, encoded by Ugt2b34.
- 1'-OH-midazolam [endoplasmic_reticulum] + 0.0117978 prot_Q8VCN3 [cytoplasm] + Uridine-5'-Diphosphate-Glucuronate [endoplasmic_reticulum] -> 1'-OH-midazolam-glucuronide [endoplasmic_reticulum] + H+ [endoplasmic_reticulum] + Uridine Diphosphate [endoplasmic_reticulum]. Glucuronidation of 1-OH-midazolam in enterocytes, encoded by Ugt2b37.
- 1'-OH-midazolam [endoplasmic_reticulum] + 0.0118091 prot_Q8K169 [cytoplasm] + Uridine-5'-Diphosphate-Glucuronate [endoplasmic_reticulum] -> 1'-OH-midazolam-glucuronide [endoplasmic_reticulum] + H+ [endoplasmic_reticulum] + Uridine Diphosphate [endoplasmic_reticulum]. Glucuronidation of 1-OH-midazolam in enterocytes, encoded by Ugt2b5.
- 1'-OH-midazolam [endoplasmic_reticulum] + 0.0113713 prot_B7ZP03 [cytoplasm] + Uridine-5'-Diphosphate-Glucuronate [endoplasmic_reticulum] -> 1'-OH-midazolam-glucuronide [endoplasmic_reticulum] + H+ [endoplasmic_reticulum] + Uridine Diphosphate [endoplasmic_reticulum]. Glucuronidation of 1-OH-midazolam in enterocytes, encoded by Ugt2b36.
- 1'-OH-midazolam [endoplasmic_reticulum] + 0.0117464 prot_Q3UEI8 [cytoplasm] + Uridine-5'-Diphosphate-Glucuronate [endoplasmic_reticulum] -> 1'-OH-midazolam-glucuronide [endoplasmic_reticulum] + H+ [endoplasmic_reticulum] + Uridine Diphosphate [endoplasmic_reticulum]. Glucuronidation of 1-OH-midazolam in enterocytes, encoded by Ugt2b35.
- 1'-OH-midazolam [endoplasmic_reticulum] + 0.01167 prot_Q8R084 [cytoplasm] + Uridine-5'-Diphosphate-Glucuronate [endoplasmic_reticulum] -> 1'-OH-midazolam-glucuronide [endoplasmic_reticulum] + H+ [endoplasmic_reticulum] + Uridine Diphosphate [endoplasmic_reticulum]. Glucuronidation of 1-OH-midazolam in enterocytes, encoded by Ugt2b1.
- H+ [endoplasmic_reticulum] + Midazolam [endoplasmic_reticulum] + NADPH [endoplasmic_reticulum] + Oxygen [endoplasmic_reticulum] + 0.13059 prot_D3Z707 [cytoplasm] -> 1'-OH-midazolam [endoplasmic_reticulum] + H2O [endoplasmic_reticulum] + NADP+ [endoplasmic_reticulum]. Oxidation of midazolam to 1-OH-midazolam in hepatocytes, encoded by Cyp3a25.
- 1'-OH-midazolam [endoplasmic_reticulum] -> 1'-OH-midazolam [cytoplasm]. 1OHMDZitr, no gene assigned.
- 1'-OH-midazolam [cytoplasm] -> 1'-OH-midazolam [endoplasmic_reticulum]. 1OHMDZitr (reversible), no gene assigned.
- 1'-OH-midazolam [cytoplasm] -> 1'-OH-midazolam [extracellular]. Efflux of 1-OH-midazolam into portal blood, no gene assigned.
- 1'-OH-midazolam [extracellular] -> 1'-OH-midazolam [cytoplasm]. Efflux of 1-OH-midazolam into portal blood (reversible), no gene assigned.
- H+ [endoplasmic_reticulum] + Midazolam [endoplasmic_reticulum] + NADPH [endoplasmic_reticulum] + Oxygen [endoplasmic_reticulum] + 0.526455 prot_Q3UW87 [cytoplasm] -> 1'-OH-midazolam [endoplasmic_reticulum] + H2O [endoplasmic_reticulum] + NADP+ [endoplasmic_reticulum]. Oxidation of midazolam to 1-OH-midazolam in hepatocytes, encoded by Cyp3a13.
- H+ [endoplasmic_reticulum] + Midazolam [endoplasmic_reticulum] + NADPH [endoplasmic_reticulum] + Oxygen [endoplasmic_reticulum] + 0.357375 prot_Q2KHL4 [cytoplasm] -> 1'-OH-midazolam [endoplasmic_reticulum] + H2O [endoplasmic_reticulum] + NADP+ [endoplasmic_reticulum]. Oxidation of midazolam to 1-OH-midazolam in hepatocytes, encoded by Cyp3a16.
- H+ [endoplasmic_reticulum] + Midazolam [endoplasmic_reticulum] + NADPH [endoplasmic_reticulum] + Oxygen [endoplasmic_reticulum] + 3.34191 prot_Q9EQW4 [cytoplasm] -> 1'-OH-midazolam [endoplasmic_reticulum] + H2O [endoplasmic_reticulum] + NADP+ [endoplasmic_reticulum]. Oxidation of midazolam to 1-OH-midazolam in hepatocytes, encoded by Cyp3a44.
- H+ [endoplasmic_reticulum] + Midazolam [endoplasmic_reticulum] + NADPH [endoplasmic_reticulum] + Oxygen [endoplasmic_reticulum] + 0.304686 prot_Q3UEN8 [cytoplasm] -> 1'-OH-midazolam [endoplasmic_reticulum] + H2O [endoplasmic_reticulum] + NADP+ [endoplasmic_reticulum]. Oxidation of midazolam to 1-OH-midazolam in hepatocytes, encoded by Cyp3a11.
- H+ [endoplasmic_reticulum] + Midazolam [endoplasmic_reticulum] + NADPH [endoplasmic_reticulum] + Oxygen [endoplasmic_reticulum] + 0.228801 prot_A0A0G2JE14 [cytoplasm] -> 1'-OH-midazolam [endoplasmic_reticulum] + H2O [endoplasmic_reticulum] + NADP+ [endoplasmic_reticulum]. Oxidation of midazolam to 1-OH-midazolam in hepatocytes, encoded by Cyp3a59.
- H+ [endoplasmic_reticulum] + Midazolam [endoplasmic_reticulum] + NADPH [endoplasmic_reticulum] + Oxygen [endoplasmic_reticulum] + 1.23229 prot_D3YYZ0 [cytoplasm] -> 1'-OH-midazolam [endoplasmic_reticulum] + H2O [endoplasmic_reticulum] + NADP+ [endoplasmic_reticulum]. Oxidation of midazolam to 1-OH-midazolam in hepatocytes, encoded by Cyp3a57.
- H+ [endoplasmic_reticulum] + Midazolam [endoplasmic_reticulum] + NADPH [endoplasmic_reticulum] + Oxygen [endoplasmic_reticulum] + 0.224103 prot_Q9JMA7 [cytoplasm] -> 1'-OH-midazolam [endoplasmic_reticulum] + H2O [endoplasmic_reticulum] + NADP+ [endoplasmic_reticulum]. Oxidation of midazolam to 1-OH-midazolam in hepatocytes, encoded by Cyp3a41b.
- H+ [endoplasmic_reticulum] + Midazolam [endoplasmic_reticulum] + NADPH [endoplasmic_reticulum] + Oxygen [endoplasmic_reticulum] + 0.131597 prot_Q9JMA7 [cytoplasm] -> 1'-OH-midazolam [endoplasmic_reticulum] + H2O [endoplasmic_reticulum] + NADP+ [endoplasmic_reticulum]. Oxidation of midazolam to 1-OH-midazolam in hepatocytes, encoded by Cyp3a41a.
- 2-hydroxy-atorvastatin-acid / ortho-hydroxy-atorvastatin acid [endoplasmic_reticulum] + 0.0116948 prot_P70691 [cytoplasm] + Uridine-5'-Diphosphate-Glucuronate [endoplasmic_reticulum] -> 2-hydroxy-atorvastatin-acyl-glucuronide [endoplasmic_reticulum] + Uridine Diphosphate [endoplasmic_reticulum]. Glucuronidation of 2-hydroxy-atorvastatin-acid in hepatocytes, encoded by Ugt1a2.
- 2-hydroxy-atorvastatin-acyl-glucuronide [endoplasmic_reticulum] -> 2-hydroxy-atorvastatin-acyl-glucuronide [cytoplasm]. 2HATVACIDGLUCitr, no gene assigned.
- 2-hydroxy-atorvastatin-acyl-glucuronide [cytoplasm] -> 2-hydroxy-atorvastatin-acyl-glucuronide [endoplasmic_reticulum]. 2HATVACIDGLUCitr (reversible), no gene assigned.
- 2-hydroxy-atorvastatin-acyl-glucuronide [cytoplasm] + ATP [cytoplasm] + H2O [cytoplasm] + 0.313668 prot_Q9JL42 [cytoplasm] -> 2-hydroxy-atorvastatin-acyl-glucuronide [extracellular] + ADP [cytoplasm] + H+ [cytoplasm] + Orthophosphate [cytoplasm]. Efflux of 2-hydroxy-atorvastatin-acyl-glucuronide into bile, encoded by Abcc2.
- 2-hydroxy-atorvastatin-acyl-glucuronide [cytoplasm] + ATP [cytoplasm] + H2O [cytoplasm] + 0.672299 prot_A0A0G2JF49 [cytoplasm] -> 2-hydroxy-atorvastatin-acyl-glucuronide [extracellular] + ADP [cytoplasm] + H+ [cytoplasm] + Orthophosphate [cytoplasm]. Efflux of 2-hydroxy-atorvastatin-acyl-glucuronide into bile, encoded by Abcb1b.
- 2-hydroxy-atorvastatin-acid / ortho-hydroxy-atorvastatin acid [endoplasmic_reticulum] + 0.0116537 prot_B2RT14 [cytoplasm] + Uridine-5'-Diphosphate-Glucuronate [endoplasmic_reticulum] -> 2-hydroxy-atorvastatin-acyl-glucuronide [endoplasmic_reticulum] + Uridine Diphosphate [endoplasmic_reticulum]. Glucuronidation of 2-hydroxy-atorvastatin-acid in hepatocytes, encoded by Ugt1a5.
- atorvastatin-acid [endoplasmic_reticulum] + H+ [endoplasmic_reticulum] + NADPH [endoplasmic_reticulum] + Oxygen [endoplasmic_reticulum] + 0.13059 prot_D3Z707 [cytoplasm] -> 2-hydroxy-atorvastatin-acid / ortho-hydroxy-atorvastatin acid [endoplasmic_reticulum] + H2O [endoplasmic_reticulum] + NADP+ [endoplasmic_reticulum]. Oxidation of atorvastatin acid to 2-hydroxy-atorvastatin-acid in hepatocytes, encoded by Cyp3a25.
- 2-hydroxy-atorvastatin-acid / ortho-hydroxy-atorvastatin acid [endoplasmic_reticulum] -> 2-hydroxy-atorvastatin-acid / ortho-hydroxy-atorvastatin acid [cytoplasm]. 2HATVACIDitr, no gene assigned.
- 2-hydroxy-atorvastatin-acid / ortho-hydroxy-atorvastatin acid [cytoplasm] -> 2-hydroxy-atorvastatin-acid / ortho-hydroxy-atorvastatin acid [endoplasmic_reticulum]. 2HATVACIDitr (reversible), no gene assigned.
- 2-hydroxy-atorvastatin-acid / ortho-hydroxy-atorvastatin acid [cytoplasm] + ATP [cytoplasm] + H2O [cytoplasm] + 0.313668 prot_Q9JL42 [cytoplasm] -> 2-hydroxy-atorvastatin-acid / ortho-hydroxy-atorvastatin acid [extracellular] + ADP [cytoplasm] + H+ [cytoplasm] + Orthophosphate [cytoplasm]. Efflux of 2-hydroxy-atorvastatin-acid into bile, encoded by Abcc2.

Subsystem: Drug metabolism